Phenylalanine metabolism in Escherichia coli KTE224
Subsystem of AGORA2 Escherichia coli KTE224, a genome-scale metabolic model of Escherichia coli KTE224, version 2.01. It holds 20 reactions and 27 genes.

- D-Erythrose 4-phosphate + H2O + Phosphoenolpyruvate -> 2-Dehydro-3-deoxy-D-arabino-heptonate 7-phosphate + phosphate in the cytosol. 3-deoxy-D-arabino-heptulosonate 7-phosphate synthetase (EC 4.1.2.15), encoded by (A17M_RS06805 or A17M_RS16400 or A17M_RS11595) and unknown genes.
- 2-Dehydro-3-deoxy-D-arabino-heptonate 7-phosphate -> 3-Dehydroquinate + phosphate in the cytosol. 3-dehydroquinate synthase (EC 4.2.3.4), encoded by WP_000439850.1 or A17M_RS02485.
- 3-Dehydroquinate -> 3-Dehydroshikimate + H2O in the cytosol. 3-dehydroquinate dehydratase, irreversible (EC 4.2.1.10), encoded by A17M_RS11655.
- 3-Dehydroshikimate + H+ + NADPH <-> NADP+ + Shikimate in the cytosol. shikimate dehydrogenase (EC 1.1.1.25), encoded by A17M_RS03000 or A17M_RS11660 or WP_000038463.1 or WP_001520218.1 or WP_000383457.1.
- NAD+ + Shikimate <-> 3-Dehydroshikimate + H+ + NADH in the cytosol. shikimate:NAD+ 3-oxidoreductase, encoded by WP_000383457.1.
- ATP + Shikimate -> ADP + H+ + Shikimate 5-phosphate in the cytosol. shikimate kinase (EC 2.7.1.71), encoded by 1181770.3.3759_1.peg.
- Phosphoenolpyruvate + Shikimate 5-phosphate <-> 5-O-(1-Carboxyvinyl)-3-phosphoshikimate + phosphate in the cytosol. 3-phosphoshikimate 1-carboxyvinyltransferase (EC 2.5.1.19), encoded by 1181770.3.1020_6.peg.
- 5-O-(1-Carboxyvinyl)-3-phosphoshikimate -> chorismate + phosphate in the cytosol. chorismate synthase (EC 4.2.3.5), encoded by 1181770.3.2555.peg.
- chorismate -> Prephenate in the cytosol. chorismate mutase (EC 5.4.99.5), encoded by 1181770.3.2837_10_13.peg or 1181770.3.2838_10_23.peg or 1181770.3.534_10.peg.
- L-Arogenate + 2-Oxoglutarate <-> L-glutamate + Prephenate in the cytosol. L-arogenate aminotransferase, encoded by A17M_RS03960 or WP_001297164.1.
- 2-Oxoglutarate + L-phenylalanine <-> L-glutamate + keto-phenylpyruvate in the cytosol. Phenylalanine Transaminase (EC 2.6.1.1, 2.6.1.42, 2.6.1.5, 2.6.1.57, 2.6.1.58, 2.6.1.9), encoded by 1181770.3.1040_21.peg or 1181770.3.1136_21.peg or 1181770.3.2242_20.peg or 1181770.3.4484_16.peg or 1181770.3.4875_21.peg.
- O2 + keto-phenylpyruvate -> 2-Hydroxyphenylacetate + CO2 in the cytosol. Phenylpyruvate:Oxygen Oxidoreductase (Hydroxylating, Decarboxylating) (EC 1.13.11.27), encoded by A17M_RS20575 or A17M_RS20575.
- L-Arogenate + Oxaloacetate <-> L-aspartate + Prephenate in the cytosol. L-arogenate:2-oxoglutarate aminotransferase (EC 2.6.1.57), encoded by 1181770.3.1040_21.peg or 1181770.3.1136_21.peg or 1181770.3.2242_20.peg or 1181770.3.4484_16.peg or 1181770.3.4875_21.peg.
- H+ + Prephenate -> CO2 + H2O + keto-phenylpyruvate in the cytosol. prephenate dehydratase (EC 4.2.1.51), encoded by 1181770.3.2837_10_13.peg.
- NADP+ + Quinate <-> 3-Dehydroquinate + H+ + NADPH in the cytosol. L-quinate:NADP+ 3-oxidoreductase, encoded by WP_000383457.1.
- NAD+ + Quinate <-> 3-Dehydroquinate + H+ + NADH in the cytosol. Quinate:NAD+ 5-oxidoreductase, encoded by WP_000383457.1.
- ATP + CoA + phenylacetate -> AMP + phenylacetyl-CoA(4-) + Diphosphate in the cytosol. Phenylacetate Coenzyme A Ligase (EC 6.2.1.30), no gene assigned.
- H2O + O2 + phenylacetyl-CoA(4-) -> cis-dihydrodiol derivative of phenylacetyl-CoA in the cytosol. predicted multicomponent oxygenase/reductase subunit for phenylacetic acid degradation (EC 1.14.13.149), no gene assigned.
- CoA + cis-dihydrodiol derivative of phenylacetyl-CoA + H2O -> Acetyl-CoA + 3-hydroxyadipyl-CoA in the cytosol. Beta-ketoadipyl-CoA thiolase (EC 2.3.1.16), no gene assigned.
- H+ + L-phenylalanine -> CO2 + 2-phenylethanamine in the cytosol. L-Phenylalanine Carboxy-Lyase (EC 4.1.1.28, 4.1.1.53), encoded by A17M_RS22375 or WP_001005579.1.

Genes: 1181770.3.2837_10_13.peg, 1181770.3.2838_10_23.peg, 1181770.3.534_10.peg, 1181770.3.2555.peg, A17M_RS06805, A17M_RS16400, A17M_RS11595, WP_000439850.1, A17M_RS02485, A17M_RS11655, A17M_RS03960, WP_001297164.1, 1181770.3.1040_21.peg, 1181770.3.1136_21.peg, 1181770.3.2242_20.peg, 1181770.3.4484_16.peg, 1181770.3.4875_21.peg, A17M_RS22375, WP_001005579.1, A17M_RS20575, 1181770.3.1020_6.peg, WP_000383457.1, A17M_RS03000, A17M_RS11660, WP_000038463.1, WP_001520218.1, 1181770.3.3759_1.peg